A KEGG organism pathway
Organism: Campylobacter jejuni subsp. jejuni YH001 (Prokaryotes > Bacteria > Campylobacterota > Campylobacter)
Derived from the reference map by orthology, which does not show that the pathway is active here.

## Reaction sequence 1
(1) Acetyl-[acyl-carrier protein] + Malonyl-[acyl-carrier protein] => Acetoacetyl-[acp]. Acetyl-[acyl-carrier protein] + Malonyl-[acyl-carrier protein] <=> Acetoacetyl-[acp] + CO2 + Acyl-carrier protein (R04355, EC 2.3.1.179). Catalysed by 3-oxoacyl-[acyl-carrier-protein] synthase II: fabF (QZ67_00448).
(2) Acetoacetyl-[acp] => (3R)-3-Hydroxybutanoyl-[acyl-carrier protein]. (3R)-3-Hydroxybutanoyl-[acyl-carrier protein] + NADP+ <=> Acetoacetyl-[acp] + NADPH + H+ (R04533, EC 1.1.1.100). Catalysed by 3-oxoacyl-[acyl-carrier protein] reductase: fabG (QZ67_00440).
(3) (3R)-3-Hydroxybutanoyl-[acyl-carrier protein] => But-2-enoyl-[acyl-carrier protein]. (3R)-3-Hydroxybutanoyl-[acyl-carrier protein] <=> But-2-enoyl-[acyl-carrier protein] + H2O (R04428, EC 4.2.1.59). Catalysed by 3-hydroxyacyl-[acyl-carrier-protein] dehydratase: fabZ (QZ67_00274).
(4) But-2-enoyl-[acyl-carrier protein] => Butyryl-[acp]. Butyryl-[acp] + NAD+ <=> But-2-enoyl-[acyl-carrier protein] + NADH + H+ (R04429, EC 1.3.1.9). Catalysed by enoyl-[acyl-carrier protein] reductase I: fabI (QZ67_01535). Alternatively: Butyryl-[acp] + NADP+ <=> But-2-enoyl-[acyl-carrier protein] + NADPH + H+ (R04430, EC 1.3.1.10). Catalysed by enoyl-[acyl-carrier protein] reductase I: fabI.
(5) Butyryl-[acp] + Malonyl-[acyl-carrier protein] => 3-Oxohexanoyl-[acp]. Butyryl-[acp] + Malonyl-[acyl-carrier protein] <=> 3-Oxohexanoyl-[acp] + CO2 + Acyl-carrier protein (R04952, EC 2.3.1.179). Catalysed by 3-oxoacyl-[acyl-carrier-protein] synthase II: fabF.
(6) 3-Oxohexanoyl-[acp] => (3R)-3-Hydroxyhexanoyl-[acyl-carrier protein]. (3R)-3-Hydroxyhexanoyl-[acyl-carrier protein] + NADP+ <=> 3-Oxohexanoyl-[acp] + NADPH + H+ (R04953, EC 1.1.1.100). Catalysed by 3-oxoacyl-[acyl-carrier protein] reductase: fabG.
(7) (3R)-3-Hydroxyhexanoyl-[acyl-carrier protein] => trans-Hex-2-enoyl-[acp]. (3R)-3-Hydroxyhexanoyl-[acyl-carrier protein] <=> trans-Hex-2-enoyl-[acp] + H2O (R04954, EC 4.2.1.59). Catalysed by 3-hydroxyacyl-[acyl-carrier-protein] dehydratase: fabZ.
(8) trans-Hex-2-enoyl-[acp] => Hexanoyl-[acp]. Hexanoyl-[acp] + NAD+ <=> trans-Hex-2-enoyl-[acp] + NADH + H+ (R04955, EC 1.3.1.9). Catalysed by enoyl-[acyl-carrier protein] reductase I: fabI. Alternatively: Hexanoyl-[acp] + NADP+ <=> trans-Hex-2-enoyl-[acp] + NADPH + H+ (R04956, EC 1.3.1.10). Catalysed by enoyl-[acyl-carrier protein] reductase I: fabI.
(9) Hexanoyl-[acp] + Malonyl-[acyl-carrier protein] => 3-Oxooctanoyl-[acp]. Hexanoyl-[acp] + Malonyl-[acyl-carrier protein] <=> 3-Oxooctanoyl-[acp] + CO2 + Acyl-carrier protein (R04957, EC 2.3.1.179). Catalysed by 3-oxoacyl-[acyl-carrier-protein] synthase II: fabF.
(10) 3-Oxooctanoyl-[acp] => (3R)-3-Hydroxyoctanoyl-[acyl-carrier protein]. (3R)-3-Hydroxyoctanoyl-[acyl-carrier protein] + NADP+ <=> 3-Oxooctanoyl-[acp] + NADPH + H+ (R04536, EC 1.1.1.100). Catalysed by 3-oxoacyl-[acyl-carrier protein] reductase: fabG.
(11) (3R)-3-Hydroxyoctanoyl-[acyl-carrier protein] => trans-Oct-2-enoyl-[acp]. (3R)-3-Hydroxyoctanoyl-[acyl-carrier protein] <=> trans-Oct-2-enoyl-[acp] + H2O (R04537, EC 4.2.1.59). Catalysed by 3-hydroxyacyl-[acyl-carrier-protein] dehydratase: fabZ.
(12) trans-Oct-2-enoyl-[acp] => Octanoyl-[acp]. Octanoyl-[acp] + NAD+ <=> trans-Oct-2-enoyl-[acp] + NADH + H+ (R04958, EC 1.3.1.9). Catalysed by enoyl-[acyl-carrier protein] reductase I: fabI. Alternatively: Octanoyl-[acp] + NADP+ <=> trans-Oct-2-enoyl-[acp] + NADPH + H+ (R04959, EC 1.3.1.10). Catalysed by enoyl-[acyl-carrier protein] reductase I: fabI.
(13) Octanoyl-[acp] + Malonyl-[acyl-carrier protein] => 3-Oxodecanoyl-[acp]. Octanoyl-[acp] + Malonyl-[acyl-carrier protein] <=> 3-Oxodecanoyl-[acp] + CO2 + Acyl-carrier protein (R04960, EC 2.3.1.179). Catalysed by 3-oxoacyl-[acyl-carrier-protein] synthase II: fabF.
(14) 3-Oxodecanoyl-[acp] => (3R)-3-Hydroxydecanoyl-[acyl-carrier protein]. (3R)-3-Hydroxydecanoyl-[acyl-carrier protein] + NADP+ <=> 3-Oxodecanoyl-[acp] + NADPH (R04534, EC 1.1.1.100). Catalysed by 3-oxoacyl-[acyl-carrier protein] reductase: fabG.
(15) (3R)-3-Hydroxydecanoyl-[acyl-carrier protein] => trans-Dec-2-enoyl-[acp]. (3R)-3-Hydroxydecanoyl-[acyl-carrier protein] <=> trans-Dec-2-enoyl-[acp] + H2O (R04535, EC 4.2.1.59). Catalysed by 3-hydroxyacyl-[acyl-carrier-protein] dehydratase: fabZ.
(16) trans-Dec-2-enoyl-[acp] => Decanoyl-[acp]. Decanoyl-[acp] + NAD+ <=> trans-Dec-2-enoyl-[acp] + NADH + H+ (R04961, EC 1.3.1.9). Catalysed by enoyl-[acyl-carrier protein] reductase I: fabI. Alternatively: Decanoyl-[acp] + NADP+ <=> trans-Dec-2-enoyl-[acp] + NADPH + H+ (R04962, EC 1.3.1.10). Catalysed by enoyl-[acyl-carrier protein] reductase I: fabI.
(17) Decanoyl-[acp] + Malonyl-[acyl-carrier protein] => 3-Oxododecanoyl-[acp]. Decanoyl-[acp] + Malonyl-[acyl-carrier protein] <=> 3-Oxododecanoyl-[acp] + CO2 + Acyl-carrier protein (R04963, EC 2.3.1.179). Catalysed by 3-oxoacyl-[acyl-carrier-protein] synthase II: fabF.
(18) 3-Oxododecanoyl-[acp] => (3R)-3-Hydroxydodecanoyl-[acyl-carrier protein]. (3R)-3-Hydroxydodecanoyl-[acyl-carrier protein] + NADP+ <=> 3-Oxododecanoyl-[acp] + NADPH + H+ (R04964, EC 1.1.1.100). Catalysed by 3-oxoacyl-[acyl-carrier protein] reductase: fabG.
(19) (3R)-3-Hydroxydodecanoyl-[acyl-carrier protein] => trans-Dodec-2-enoyl-[acp]. (3R)-3-Hydroxydodecanoyl-[acyl-carrier protein] <=> trans-Dodec-2-enoyl-[acp] + H2O (R04965, EC 4.2.1.59). Catalysed by 3-hydroxyacyl-[acyl-carrier-protein] dehydratase: fabZ.
(20) trans-Dodec-2-enoyl-[acp] => Dodecanoyl-[acyl-carrier protein]. Dodecanoyl-[acyl-carrier protein] + NAD+ <=> trans-Dodec-2-enoyl-[acp] + NADH + H+ (R04724, EC 1.3.1.9). Catalysed by enoyl-[acyl-carrier protein] reductase I: fabI. Alternatively: Dodecanoyl-[acyl-carrier protein] + NADP+ <=> trans-Dodec-2-enoyl-[acp] + NADPH + H+ (R04725, EC 1.3.1.10). Catalysed by enoyl-[acyl-carrier protein] reductase I: fabI.
(21) Dodecanoyl-[acyl-carrier protein] + Malonyl-[acyl-carrier protein] => 3-Oxotetradecanoyl-[acp]. Dodecanoyl-[acyl-carrier protein] + Malonyl-[acyl-carrier protein] <=> 3-Oxotetradecanoyl-[acp] + CO2 + Acyl-carrier protein (R04726, EC 2.3.1.179). Catalysed by 3-oxoacyl-[acyl-carrier-protein] synthase II: fabF.
(22) 3-Oxotetradecanoyl-[acp] => (3R)-3-Hydroxytetradecanoyl-[acyl-carrier protein]. (3R)-3-Hydroxytetradecanoyl-[acyl-carrier protein] + NADP+ <=> 3-Oxotetradecanoyl-[acp] + NADPH + H+ (R04566, EC 1.1.1.100). Catalysed by 3-oxoacyl-[acyl-carrier protein] reductase: fabG.
(23) (3R)-3-Hydroxytetradecanoyl-[acyl-carrier protein] => trans-Tetradec-2-enoyl-[acp]. (3R)-3-Hydroxytetradecanoyl-[acyl-carrier protein] <=> trans-Tetradec-2-enoyl-[acp] + H2O (R04568, EC 4.2.1.59). Catalysed by 3-hydroxyacyl-[acyl-carrier-protein] dehydratase: fabZ.
(24) trans-Tetradec-2-enoyl-[acp] => Tetradecanoyl-[acp]. Tetradecanoyl-[acp] + NAD+ <=> trans-Tetradec-2-enoyl-[acp] + NADH + H+ (R04966, EC 1.3.1.9). Catalysed by enoyl-[acyl-carrier protein] reductase I: fabI. Alternatively: Tetradecanoyl-[acp] + NADP+ <=> trans-Tetradec-2-enoyl-[acp] + NADPH + H+ (R04967, EC 1.3.1.10). Catalysed by enoyl-[acyl-carrier protein] reductase I: fabI.
(25) Tetradecanoyl-[acp] + Malonyl-[acyl-carrier protein] => 3-Oxohexadecanoyl-[acp]. Tetradecanoyl-[acp] + Malonyl-[acyl-carrier protein] <=> 3-Oxohexadecanoyl-[acp] + CO2 + Acyl-carrier protein (R04968, EC 2.3.1.179). Catalysed by 3-oxoacyl-[acyl-carrier-protein] synthase II: fabF.
(26) 3-Oxohexadecanoyl-[acp] => (3R)-3-Hydroxypalmitoyl-[acyl-carrier protein]. (3R)-3-Hydroxypalmitoyl-[acyl-carrier protein] + NADP+ <=> 3-Oxohexadecanoyl-[acp] + NADPH + H+ (R04543, EC 1.1.1.100). Catalysed by 3-oxoacyl-[acyl-carrier protein] reductase: fabG.
(27) (3R)-3-Hydroxypalmitoyl-[acyl-carrier protein] => trans-Hexadec-2-enoyl-[acp]. (3R)-3-Hydroxypalmitoyl-[acyl-carrier protein] <=> trans-Hexadec-2-enoyl-[acp] + H2O (R04544, EC 4.2.1.59). Catalysed by 3-hydroxyacyl-[acyl-carrier-protein] dehydratase: fabZ.
(28) trans-Hexadec-2-enoyl-[acp] => Hexadecanoyl-[acp]. Hexadecanoyl-[acp] + NAD+ <=> trans-Hexadec-2-enoyl-[acp] + NADH + H+ (R04969, EC 1.3.1.9). Catalysed by enoyl-[acyl-carrier protein] reductase I: fabI. Alternatively: Hexadecanoyl-[acp] + NADP+ <=> trans-Hexadec-2-enoyl-[acp] + NADPH + H+ (R04970, EC 1.3.1.10). Catalysed by enoyl-[acyl-carrier protein] reductase I: fabI.

## Reaction sequence 2 (genes listed for only part of it)
(1) Acetyl-CoA => Malonyl-CoA. ATP + Acetyl-CoA + HCO3- <=> ADP + Orthophosphate + Malonyl-CoA (R00742, EC 6.4.1.2). Catalysed by acetyl-CoA carboxylase, biotin carboxylase subunit: accC (QZ67_01425); acetyl-CoA carboxylase carboxyl transferase subunit alpha: accA (QZ67_00449); acetyl-CoA carboxylase carboxyl transferase subunit beta: accD (QZ67_00133); acetyl-CoA carboxylase biotin carboxyl carrier protein: accB (QZ67_01426).
(2) Malonyl-CoA => Malonyl-[acyl-carrier protein]. Malonyl-CoA + Acyl-carrier protein <=> CoA + Malonyl-[acyl-carrier protein] (R01626, EC 2.3.1.39). Catalysed by [acyl-carrier-protein] S-malonyltransferase: fabD (QZ67_00122).
(3) From the substrate of step 1: Acetyl-CoA => Acetyl-[acyl-carrier protein]. Reaction R01624. No gene is listed for this step.
(4) Acetyl-[acyl-carrier protein] + Malonyl-[acyl-carrier protein] => Acetoacetyl-[acp]. Reaction R04355 (fabF), as in step 1 of reaction sequence 1.
- Alternative to steps 3-4: Acetyl-CoA + Malonyl-[acyl-carrier protein] => Acetoacetyl-[acp]. Acetyl-CoA + Malonyl-[acyl-carrier protein] <=> Acetoacetyl-[acp] + CoA + CO2 (R10707, EC 2.3.1.180). Catalysed by 3-oxoacyl-[acyl-carrier-protein] synthase III: QZ67_01437, fabH (QZ67_02205).

## Further reactions
- Hexadecanoyl-[acp] => 3-Oxostearoyl-[acp]. Hexadecanoyl-[acp] + Malonyl-[acyl-carrier protein] <=> 3-Oxostearoyl-[acp] + Acyl-carrier protein + CO2 (R07762, EC 2.3.1.179). Catalysed by 3-oxoacyl-[acyl-carrier-protein] synthase II: fabF.
- 3-Oxostearoyl-[acp] => (3R)-3-Hydroxyoctadecanoyl-[acyl-carrier protein]. 3-Oxostearoyl-[acp] + NADPH + H+ <=> (3R)-3-Hydroxyoctadecanoyl-[acyl-carrier protein] + NADP+ (R07763, EC 1.1.1.100). Catalysed by 3-oxoacyl-[acyl-carrier protein] reductase: fabG.
- (3R)-3-Hydroxyoctadecanoyl-[acyl-carrier protein] => (2E)-Octadecenoyl-[acp]. (3R)-3-Hydroxyoctadecanoyl-[acyl-carrier protein] <=> (2E)-Octadecenoyl-[acp] + H2O (R07764, EC 2.3.1.-, 4.2.1.-). Catalysed by 3-hydroxyacyl-[acyl-carrier-protein] dehydratase: fabZ.
- (2E)-Octadecenoyl-[acp] => Octadecanoyl-[acyl-carrier protein]. (2E)-Octadecenoyl-[acp] + NADH + H+ <=> Octadecanoyl-[acyl-carrier protein] + NAD+ (R07765, EC 1.3.1.9). Catalysed by enoyl-[acyl-carrier protein] reductase I: fabI.

Name of this pathway: Fatty acid metabolism - Campylobacter jejuni subsp. jejuni YH001
KEGG pathway cjy01212
Class: Pathway map

## Modules complete in this genome
- Fatty acid biosynthesis, initiation (M00082)
- Fatty acid biosynthesis, elongation (M00083)
